One subsystem of AGORA2 Enterococcus faecium UAA724, a genome-scale metabolic model of Enterococcus faecium UAA724, version 2.01: 6 reactions and 6 genes.

1. glutamate racemase, EC 5.1.1.3
   D-Glutamate <-> L-glutamate  (cytosol)
   Genes: 1157462.3.1907.peg

2. L-Alanine Transaminase, EC 2.6.1.2
   2-Oxoglutarate + L-alanine <-> L-glutamate + Pyruvate  (cytosol)
   Genes: 1157462.3.2025.peg

3. Glutamine Synthetase, EC 6.3.1.2
   ATP + L-glutamate + Ammonium -> ADP + L-glutamine + H+ + phosphate  (cytosol)
   Genes: 1157462.3.567_18.peg

4. glutaminase, EC 1.4.1.13, 1.4.7.1, 3.5.1.2, 3.5.1.38, 4.3.3.6, 6.3.4.2, 6.3.5.2, 6.3.5.4, 6.3.5.5
   L-glutamine + H2O -> L-glutamate + Ammonium  (cytosol)
   Genes: 1157462.3.1732.peg

5. Glutamate Decarboxylase, EC 4.1.1.15
   L-glutamate + H+ -> 4-Aminobutanoate + CO2  (cytosol)
   Genes: SKI_RS12280

6. glutamate dehydrogenase (NADP), EC 1.4.1.4
   L-glutamate + H2O + NADP+ <-> 2-Oxoglutarate + H+ + NADPH + Ammonium  (cytosol)
   Genes: 1157462.3.1412_8.peg

Subsystem: Glutamate metabolism